Pathway: Fatty acid metabolism - Thioclava electrotropha
KEGG pathway tec01212
Organism: Thioclava electrotropha (Prokaryotes > Bacteria > Alphaproteobacteria > Thioclava)
Projected from a reference pathway through KEGG orthologs, so not all of it need apply to this organism.
Class: Pathway map

## Fatty acid biosynthesis, elongation (module M00083, complete in this genome)
1) Acetyl-[acyl-carrier protein] + Malonyl-[acyl-carrier protein] => Acetoacetyl-[acp]. Acetyl-[acyl-carrier protein] + Malonyl-[acyl-carrier protein] <=> Acetoacetyl-[acp] + CO2 + Acyl-carrier protein (R04355, EC 2.3.1.179, 2.3.1.41). Catalysed by 3-oxoacyl-[acyl-carrier-protein] synthase I: fabB (AKL02_014365); 3-oxoacyl-[acyl-carrier-protein] synthase II: fabF (AKL02_011680).
2) Acetoacetyl-[acp] => (3R)-3-Hydroxybutanoyl-[acyl-carrier protein]. (3R)-3-Hydroxybutanoyl-[acyl-carrier protein] + NADP+ <=> Acetoacetyl-[acp] + NADPH + H+ (R04533, EC 1.1.1.100). Catalysed by 3-oxoacyl-[acyl-carrier protein] reductase: AKL02_001855, AKL02_009460, fabG (AKL02_011700), AKL02_014660, AKL02_017860.
3) (3R)-3-Hydroxybutanoyl-[acyl-carrier protein] => But-2-enoyl-[acyl-carrier protein]. (3R)-3-Hydroxybutanoyl-[acyl-carrier protein] <=> But-2-enoyl-[acyl-carrier protein] + H2O (R04428, EC 4.2.1.59). Catalysed by 3-hydroxyacyl-[acyl-carrier protein] dehydratase / trans-2-decenoyl-[acyl-carrier protein] isomerase: fabA (AKL02_014360); 3-hydroxyacyl-[acyl-carrier-protein] dehydratase: fabZ (AKL02_010780).
4) But-2-enoyl-[acyl-carrier protein] => Butyryl-[acp]. Butyryl-[acp] + NAD+ <=> But-2-enoyl-[acyl-carrier protein] + NADH + H+ (R04429, EC 1.3.1.9). Catalysed by enoyl-[acyl-carrier protein] reductase I: fabI (AKL02_013630), AKL02_014370. Alternatively: Butyryl-[acp] + NADP+ <=> But-2-enoyl-[acyl-carrier protein] + NADPH + H+ (R04430, EC 1.3.1.10). Catalysed by enoyl-[acyl-carrier protein] reductase I: fabI, AKL02_014370.
5) Butyryl-[acp] + Malonyl-[acyl-carrier protein] => 3-Oxohexanoyl-[acp]. Butyryl-[acp] + Malonyl-[acyl-carrier protein] <=> 3-Oxohexanoyl-[acp] + CO2 + Acyl-carrier protein (R04952, EC 2.3.1.179, 2.3.1.41). Catalysed by 3-oxoacyl-[acyl-carrier-protein] synthase I: fabB; 3-oxoacyl-[acyl-carrier-protein] synthase II: fabF.
6) 3-Oxohexanoyl-[acp] => (3R)-3-Hydroxyhexanoyl-[acyl-carrier protein]. (3R)-3-Hydroxyhexanoyl-[acyl-carrier protein] + NADP+ <=> 3-Oxohexanoyl-[acp] + NADPH + H+ (R04953, EC 1.1.1.100). Catalysed by 3-oxoacyl-[acyl-carrier protein] reductase: AKL02_001855, AKL02_009460, fabG, AKL02_014660, AKL02_017860.
7) (3R)-3-Hydroxyhexanoyl-[acyl-carrier protein] => trans-Hex-2-enoyl-[acp]. (3R)-3-Hydroxyhexanoyl-[acyl-carrier protein] <=> trans-Hex-2-enoyl-[acp] + H2O (R04954, EC 4.2.1.59). Catalysed by 3-hydroxyacyl-[acyl-carrier protein] dehydratase / trans-2-decenoyl-[acyl-carrier protein] isomerase: fabA; 3-hydroxyacyl-[acyl-carrier-protein] dehydratase: fabZ.
8) trans-Hex-2-enoyl-[acp] => Hexanoyl-[acp]. Hexanoyl-[acp] + NAD+ <=> trans-Hex-2-enoyl-[acp] + NADH + H+ (R04955, EC 1.3.1.9). Catalysed by enoyl-[acyl-carrier protein] reductase I: fabI, AKL02_014370. Alternatively: Hexanoyl-[acp] + NADP+ <=> trans-Hex-2-enoyl-[acp] + NADPH + H+ (R04956, EC 1.3.1.10). Catalysed by enoyl-[acyl-carrier protein] reductase I: fabI, AKL02_014370.
9) Hexanoyl-[acp] + Malonyl-[acyl-carrier protein] => 3-Oxooctanoyl-[acp]. Hexanoyl-[acp] + Malonyl-[acyl-carrier protein] <=> 3-Oxooctanoyl-[acp] + CO2 + Acyl-carrier protein (R04957, EC 2.3.1.179, 2.3.1.41). Catalysed by 3-oxoacyl-[acyl-carrier-protein] synthase I: fabB; 3-oxoacyl-[acyl-carrier-protein] synthase II: fabF.
10) 3-Oxooctanoyl-[acp] => (3R)-3-Hydroxyoctanoyl-[acyl-carrier protein]. (3R)-3-Hydroxyoctanoyl-[acyl-carrier protein] + NADP+ <=> 3-Oxooctanoyl-[acp] + NADPH + H+ (R04536, EC 1.1.1.100). Catalysed by 3-oxoacyl-[acyl-carrier protein] reductase: AKL02_001855, AKL02_009460, fabG, AKL02_014660, AKL02_017860.
11) (3R)-3-Hydroxyoctanoyl-[acyl-carrier protein] => trans-Oct-2-enoyl-[acp]. (3R)-3-Hydroxyoctanoyl-[acyl-carrier protein] <=> trans-Oct-2-enoyl-[acp] + H2O (R04537, EC 4.2.1.59). Catalysed by 3-hydroxyacyl-[acyl-carrier protein] dehydratase / trans-2-decenoyl-[acyl-carrier protein] isomerase: fabA; 3-hydroxyacyl-[acyl-carrier-protein] dehydratase: fabZ.
12) trans-Oct-2-enoyl-[acp] => Octanoyl-[acp]. Octanoyl-[acp] + NAD+ <=> trans-Oct-2-enoyl-[acp] + NADH + H+ (R04958, EC 1.3.1.9). Catalysed by enoyl-[acyl-carrier protein] reductase I: fabI, AKL02_014370. Alternatively: Octanoyl-[acp] + NADP+ <=> trans-Oct-2-enoyl-[acp] + NADPH + H+ (R04959, EC 1.3.1.10). Catalysed by enoyl-[acyl-carrier protein] reductase I: fabI, AKL02_014370.
13) Octanoyl-[acp] + Malonyl-[acyl-carrier protein] => 3-Oxodecanoyl-[acp]. Octanoyl-[acp] + Malonyl-[acyl-carrier protein] <=> 3-Oxodecanoyl-[acp] + CO2 + Acyl-carrier protein (R04960, EC 2.3.1.179, 2.3.1.41). Catalysed by 3-oxoacyl-[acyl-carrier-protein] synthase I: fabB; 3-oxoacyl-[acyl-carrier-protein] synthase II: fabF.
14) 3-Oxodecanoyl-[acp] => (3R)-3-Hydroxydecanoyl-[acyl-carrier protein]. (3R)-3-Hydroxydecanoyl-[acyl-carrier protein] + NADP+ <=> 3-Oxodecanoyl-[acp] + NADPH (R04534, EC 1.1.1.100). Catalysed by 3-oxoacyl-[acyl-carrier protein] reductase: AKL02_001855, AKL02_009460, fabG, AKL02_014660, AKL02_017860.
15) (3R)-3-Hydroxydecanoyl-[acyl-carrier protein] => trans-Dec-2-enoyl-[acp]. (3R)-3-Hydroxydecanoyl-[acyl-carrier protein] <=> trans-Dec-2-enoyl-[acp] + H2O (R04535, EC 4.2.1.59). Catalysed by 3-hydroxyacyl-[acyl-carrier protein] dehydratase / trans-2-decenoyl-[acyl-carrier protein] isomerase: fabA; 3-hydroxyacyl-[acyl-carrier-protein] dehydratase: fabZ.
16) trans-Dec-2-enoyl-[acp] => Decanoyl-[acp]. Decanoyl-[acp] + NAD+ <=> trans-Dec-2-enoyl-[acp] + NADH + H+ (R04961, EC 1.3.1.9). Catalysed by enoyl-[acyl-carrier protein] reductase I: fabI, AKL02_014370. Alternatively: Decanoyl-[acp] + NADP+ <=> trans-Dec-2-enoyl-[acp] + NADPH + H+ (R04962, EC 1.3.1.10). Catalysed by enoyl-[acyl-carrier protein] reductase I: fabI, AKL02_014370.
17) Decanoyl-[acp] + Malonyl-[acyl-carrier protein] => 3-Oxododecanoyl-[acp]. Decanoyl-[acp] + Malonyl-[acyl-carrier protein] <=> 3-Oxododecanoyl-[acp] + CO2 + Acyl-carrier protein (R04963, EC 2.3.1.179, 2.3.1.41). Catalysed by 3-oxoacyl-[acyl-carrier-protein] synthase I: fabB; 3-oxoacyl-[acyl-carrier-protein] synthase II: fabF.
18) 3-Oxododecanoyl-[acp] => (3R)-3-Hydroxydodecanoyl-[acyl-carrier protein]. (3R)-3-Hydroxydodecanoyl-[acyl-carrier protein] + NADP+ <=> 3-Oxododecanoyl-[acp] + NADPH + H+ (R04964, EC 1.1.1.100). Catalysed by 3-oxoacyl-[acyl-carrier protein] reductase: AKL02_001855, AKL02_009460, fabG, AKL02_014660, AKL02_017860.
19) (3R)-3-Hydroxydodecanoyl-[acyl-carrier protein] => trans-Dodec-2-enoyl-[acp]. (3R)-3-Hydroxydodecanoyl-[acyl-carrier protein] <=> trans-Dodec-2-enoyl-[acp] + H2O (R04965, EC 4.2.1.59). Catalysed by 3-hydroxyacyl-[acyl-carrier protein] dehydratase / trans-2-decenoyl-[acyl-carrier protein] isomerase: fabA; 3-hydroxyacyl-[acyl-carrier-protein] dehydratase: fabZ.
20) trans-Dodec-2-enoyl-[acp] => Dodecanoyl-[acyl-carrier protein]. Dodecanoyl-[acyl-carrier protein] + NAD+ <=> trans-Dodec-2-enoyl-[acp] + NADH + H+ (R04724, EC 1.3.1.9). Catalysed by enoyl-[acyl-carrier protein] reductase I: fabI, AKL02_014370. Alternatively: Dodecanoyl-[acyl-carrier protein] + NADP+ <=> trans-Dodec-2-enoyl-[acp] + NADPH + H+ (R04725, EC 1.3.1.10). Catalysed by enoyl-[acyl-carrier protein] reductase I: fabI, AKL02_014370.
21) Dodecanoyl-[acyl-carrier protein] + Malonyl-[acyl-carrier protein] => 3-Oxotetradecanoyl-[acp]. Dodecanoyl-[acyl-carrier protein] + Malonyl-[acyl-carrier protein] <=> 3-Oxotetradecanoyl-[acp] + CO2 + Acyl-carrier protein (R04726, EC 2.3.1.179, 2.3.1.41). Catalysed by 3-oxoacyl-[acyl-carrier-protein] synthase I: fabB; 3-oxoacyl-[acyl-carrier-protein] synthase II: fabF.
22) 3-Oxotetradecanoyl-[acp] => (3R)-3-Hydroxytetradecanoyl-[acyl-carrier protein]. (3R)-3-Hydroxytetradecanoyl-[acyl-carrier protein] + NADP+ <=> 3-Oxotetradecanoyl-[acp] + NADPH + H+ (R04566, EC 1.1.1.100). Catalysed by 3-oxoacyl-[acyl-carrier protein] reductase: AKL02_001855, AKL02_009460, fabG, AKL02_014660, AKL02_017860.
23) (3R)-3-Hydroxytetradecanoyl-[acyl-carrier protein] => trans-Tetradec-2-enoyl-[acp]. (3R)-3-Hydroxytetradecanoyl-[acyl-carrier protein] <=> trans-Tetradec-2-enoyl-[acp] + H2O (R04568, EC 4.2.1.59). Catalysed by 3-hydroxyacyl-[acyl-carrier protein] dehydratase / trans-2-decenoyl-[acyl-carrier protein] isomerase: fabA; 3-hydroxyacyl-[acyl-carrier-protein] dehydratase: fabZ.
24) trans-Tetradec-2-enoyl-[acp] => Tetradecanoyl-[acp]. Tetradecanoyl-[acp] + NAD+ <=> trans-Tetradec-2-enoyl-[acp] + NADH + H+ (R04966, EC 1.3.1.9). Catalysed by enoyl-[acyl-carrier protein] reductase I: fabI, AKL02_014370. Alternatively: Tetradecanoyl-[acp] + NADP+ <=> trans-Tetradec-2-enoyl-[acp] + NADPH + H+ (R04967, EC 1.3.1.10). Catalysed by enoyl-[acyl-carrier protein] reductase I: fabI, AKL02_014370.
25) Tetradecanoyl-[acp] + Malonyl-[acyl-carrier protein] => 3-Oxohexadecanoyl-[acp]. Tetradecanoyl-[acp] + Malonyl-[acyl-carrier protein] <=> 3-Oxohexadecanoyl-[acp] + CO2 + Acyl-carrier protein (R04968, EC 2.3.1.179, 2.3.1.41). Catalysed by 3-oxoacyl-[acyl-carrier-protein] synthase I: fabB; 3-oxoacyl-[acyl-carrier-protein] synthase II: fabF.
26) 3-Oxohexadecanoyl-[acp] => (3R)-3-Hydroxypalmitoyl-[acyl-carrier protein]. (3R)-3-Hydroxypalmitoyl-[acyl-carrier protein] + NADP+ <=> 3-Oxohexadecanoyl-[acp] + NADPH + H+ (R04543, EC 1.1.1.100). Catalysed by 3-oxoacyl-[acyl-carrier protein] reductase: AKL02_001855, AKL02_009460, fabG, AKL02_014660, AKL02_017860.
27) (3R)-3-Hydroxypalmitoyl-[acyl-carrier protein] => trans-Hexadec-2-enoyl-[acp]. (3R)-3-Hydroxypalmitoyl-[acyl-carrier protein] <=> trans-Hexadec-2-enoyl-[acp] + H2O (R04544, EC 4.2.1.59). Catalysed by 3-hydroxyacyl-[acyl-carrier protein] dehydratase / trans-2-decenoyl-[acyl-carrier protein] isomerase: fabA; 3-hydroxyacyl-[acyl-carrier-protein] dehydratase: fabZ.
28) trans-Hexadec-2-enoyl-[acp] => Hexadecanoyl-[acp]. Hexadecanoyl-[acp] + NAD+ <=> trans-Hexadec-2-enoyl-[acp] + NADH + H+ (R04969, EC 1.3.1.9). Catalysed by enoyl-[acyl-carrier protein] reductase I: fabI, AKL02_014370. Alternatively: Hexadecanoyl-[acp] + NADP+ <=> trans-Hexadec-2-enoyl-[acp] + NADPH + H+ (R04970, EC 1.3.1.10). Catalysed by enoyl-[acyl-carrier protein] reductase I: fabI, AKL02_014370.

## Fatty acid biosynthesis, initiation (module M00082, complete in this genome)
1) Acetyl-CoA => Malonyl-CoA. ATP + Acetyl-CoA + HCO3- <=> ADP + Orthophosphate + Malonyl-CoA (R00742, EC 6.4.1.2). Catalysed by acetyl-CoA carboxylase, biotin carboxylase subunit: AKL02_003995, accC (AKL02_006545); acetyl-CoA carboxylase carboxyl transferase subunit alpha: AKL02_016925; acetyl-CoA carboxylase carboxyl transferase subunit beta: AKL02_000640; acetyl-CoA carboxylase biotin carboxyl carrier protein: AKL02_004000, accB (AKL02_006550).
2) Malonyl-CoA => Malonyl-[acyl-carrier protein]. Malonyl-CoA + Acyl-carrier protein <=> CoA + Malonyl-[acyl-carrier protein] (R01626, EC 2.3.1.39). Catalysed by [acyl-carrier-protein] S-malonyltransferase: fabD (AKL02_011705).
3) From the substrate of step 1: Acetyl-CoA => Acetyl-[acyl-carrier protein]. Reaction R01624. No gene is listed for this step.
4) Acetyl-[acyl-carrier protein] + Malonyl-[acyl-carrier protein] => Acetoacetyl-[acp]. Reaction R04355 (fabB, fabF), as in step 1 of module M00083.
* Alternative to steps 3-4: Acetyl-CoA + Malonyl-[acyl-carrier protein] => Acetoacetyl-[acp]. Acetyl-CoA + Malonyl-[acyl-carrier protein] <=> Acetoacetyl-[acp] + CoA + CO2 (R10707, EC 2.3.1.180). Catalysed by 3-oxoacyl-[acyl-carrier-protein] synthase III: AKL02_012525.

## beta-Oxidation (module M00087, partly present)
1) Palmitoyl-CoA => trans-Hexadec-2-enoyl-CoA. Reaction R01279. No gene is listed for this step.
2) trans-Hexadec-2-enoyl-CoA <=> (S)-3-Hydroxyhexadecanoyl-CoA. (S)-3-Hydroxyhexadecanoyl-CoA <=> trans-Hexadec-2-enoyl-CoA + H2O (R04738, EC 4.2.1.17). Catalysed by 3-hydroxyacyl-CoA dehydrogenase / enoyl-CoA hydratase / 3-hydroxybutyryl-CoA epimerase: AKL02_001010.
3) (S)-3-Hydroxyhexadecanoyl-CoA <=> 3-Oxopalmitoyl-CoA. (S)-3-Hydroxyhexadecanoyl-CoA + NAD+ <=> 3-Oxopalmitoyl-CoA + NADH + H+ (R04737, EC 1.1.1.35). Catalysed by 3-hydroxyacyl-CoA dehydrogenase / enoyl-CoA hydratase / 3-hydroxybutyryl-CoA epimerase: AKL02_001010; 3-hydroxyacyl-CoA dehydrogenase: AKL02_006685.
4) 3-Oxopalmitoyl-CoA <=> Tetradecanoyl-CoA + Acetyl-CoA. Tetradecanoyl-CoA + Acetyl-CoA <=> CoA + 3-Oxopalmitoyl-CoA (R03991, EC 2.3.1.16). Catalysed by acetyl-CoA acyltransferase: AKL02_016740.
5) Tetradecanoyl-CoA => trans-Tetradec-2-enoyl-CoA. Reaction R03990. No gene is listed for this step.
6) trans-Tetradec-2-enoyl-CoA <=> (S)-3-Hydroxytetradecanoyl-CoA. (S)-3-Hydroxytetradecanoyl-CoA <=> trans-Tetradec-2-enoyl-CoA + H2O (R04740, EC 4.2.1.17). Catalysed by 3-hydroxyacyl-CoA dehydrogenase / enoyl-CoA hydratase / 3-hydroxybutyryl-CoA epimerase: AKL02_001010.
7) (S)-3-Hydroxytetradecanoyl-CoA <=> 3-Oxotetradecanoyl-CoA. (S)-3-Hydroxytetradecanoyl-CoA + NAD+ <=> 3-Oxotetradecanoyl-CoA + NADH (R04739, EC 1.1.1.35). Catalysed by 3-hydroxyacyl-CoA dehydrogenase / enoyl-CoA hydratase / 3-hydroxybutyryl-CoA epimerase: AKL02_001010; 3-hydroxyacyl-CoA dehydrogenase: AKL02_006685.
8) 3-Oxotetradecanoyl-CoA <=> Lauroyl-CoA + Acetyl-CoA. Lauroyl-CoA + Acetyl-CoA <=> CoA + 3-Oxotetradecanoyl-CoA (R03858, EC 2.3.1.16). Catalysed by acetyl-CoA acyltransferase: AKL02_016740.
9) Lauroyl-CoA => 2-trans-Dodecenoyl-CoA. Reaction R03857. No gene is listed for this step.
10) 2-trans-Dodecenoyl-CoA <=> (S)-3-Hydroxydodecanoyl-CoA. (S)-3-Hydroxydodecanoyl-CoA <=> 2-trans-Dodecenoyl-CoA + H2O (R04170, EC 4.2.1.17). Catalysed by 3-hydroxyacyl-CoA dehydrogenase / enoyl-CoA hydratase / 3-hydroxybutyryl-CoA epimerase: AKL02_001010.
11) (S)-3-Hydroxydodecanoyl-CoA <=> 3-Oxododecanoyl-CoA. (S)-3-Hydroxydodecanoyl-CoA + NAD+ <=> 3-Oxododecanoyl-CoA + NADH + H+ (R04741, EC 1.1.1.35). Catalysed by 3-hydroxyacyl-CoA dehydrogenase / enoyl-CoA hydratase / 3-hydroxybutyryl-CoA epimerase: AKL02_001010; 3-hydroxyacyl-CoA dehydrogenase: AKL02_006685.
12) 3-Oxododecanoyl-CoA <=> Decanoyl-CoA + Acetyl-CoA. Decanoyl-CoA + Acetyl-CoA <=> CoA + 3-Oxododecanoyl-CoA (R04742, EC 2.3.1.16). Catalysed by acetyl-CoA acyltransferase: AKL02_016740.
13) Decanoyl-CoA => trans-Dec-2-enoyl-CoA. Reaction R04754. No gene is listed for this step.
14) trans-Dec-2-enoyl-CoA <=> (S)-Hydroxydecanoyl-CoA. (S)-Hydroxydecanoyl-CoA <=> trans-Dec-2-enoyl-CoA + H2O (R04744, EC 4.2.1.17). Catalysed by 3-hydroxyacyl-CoA dehydrogenase / enoyl-CoA hydratase / 3-hydroxybutyryl-CoA epimerase: AKL02_001010.
15) (S)-Hydroxydecanoyl-CoA <=> 3-Oxodecanoyl-CoA. (S)-Hydroxydecanoyl-CoA + NAD+ <=> 3-Oxodecanoyl-CoA + NADH + H+ (R04743, EC 1.1.1.35). Catalysed by 3-hydroxyacyl-CoA dehydrogenase: AKL02_006685.
16) 3-Oxodecanoyl-CoA <=> Octanoyl-CoA + Acetyl-CoA. Octanoyl-CoA + Acetyl-CoA <=> CoA + 3-Oxodecanoyl-CoA (R03778, EC 2.3.1.16). Catalysed by acetyl-CoA acyltransferase: AKL02_016740.
17) Octanoyl-CoA => trans-Oct-2-enoyl-CoA. Reaction R03777. No gene is listed for this step.
18) trans-Oct-2-enoyl-CoA <=> (S)-3-Hydroxyoctanoyl-CoA. (S)-3-Hydroxyoctanoyl-CoA <=> trans-Oct-2-enoyl-CoA + H2O (R04746, EC 4.2.1.17). Catalysed by 3-hydroxyacyl-CoA dehydrogenase / enoyl-CoA hydratase / 3-hydroxybutyryl-CoA epimerase: AKL02_001010.
19) (S)-3-Hydroxyoctanoyl-CoA <=> 3-Oxooctanoyl-CoA. (S)-3-Hydroxyoctanoyl-CoA + NAD+ <=> 3-Oxooctanoyl-CoA + NADH + H+ (R04745, EC 1.1.1.35). Catalysed by 3-hydroxyacyl-CoA dehydrogenase / enoyl-CoA hydratase / 3-hydroxybutyryl-CoA epimerase: AKL02_001010; 3-hydroxyacyl-CoA dehydrogenase: AKL02_006685.
20) 3-Oxooctanoyl-CoA <=> Hexanoyl-CoA + Acetyl-CoA. Hexanoyl-CoA + Acetyl-CoA <=> CoA + 3-Oxooctanoyl-CoA (R04747, EC 2.3.1.16). Catalysed by acetyl-CoA acyltransferase: AKL02_016740.
21) Hexanoyl-CoA => trans-Hex-2-enoyl-CoA. Reaction R04751. No gene is listed for this step.
22) trans-Hex-2-enoyl-CoA <=> (S)-Hydroxyhexanoyl-CoA. (S)-Hydroxyhexanoyl-CoA <=> trans-Hex-2-enoyl-CoA + H2O (R04749, EC 4.2.1.17). Catalysed by 3-hydroxyacyl-CoA dehydrogenase / enoyl-CoA hydratase / 3-hydroxybutyryl-CoA epimerase: AKL02_001010.
23) (S)-Hydroxyhexanoyl-CoA <=> 3-Oxohexanoyl-CoA. (S)-Hydroxyhexanoyl-CoA + NAD+ <=> 3-Oxohexanoyl-CoA + NADH + H+ (R04748, EC 1.1.1.35). Catalysed by 3-hydroxyacyl-CoA dehydrogenase / enoyl-CoA hydratase / 3-hydroxybutyryl-CoA epimerase: AKL02_001010; 3-hydroxyacyl-CoA dehydrogenase: AKL02_006685.
24) 3-Oxohexanoyl-CoA <=> Butanoyl-CoA + Acetyl-CoA. Acetyl-CoA + Butanoyl-CoA <=> CoA + 3-Oxohexanoyl-CoA (R01177, EC 2.3.1.16, 2.3.1.9). Catalysed by acetyl-CoA C-acetyltransferase: AKL02_000915, AKL02_001015, AKL02_008360, AKL02_016740, AKL02_016995, AKL02_018870.
25) Butanoyl-CoA <=> Crotonoyl-CoA. Reaction R01175. No gene is listed for this step.
26) Crotonoyl-CoA <=> (S)-3-Hydroxybutanoyl-CoA. (S)-3-Hydroxybutanoyl-CoA <=> Crotonoyl-CoA + H2O (R03026, EC 4.2.1.17). Catalysed by 3-hydroxyacyl-CoA dehydrogenase / enoyl-CoA hydratase / 3-hydroxybutyryl-CoA epimerase: AKL02_001010.
27) (S)-3-Hydroxybutanoyl-CoA <=> Acetoacetyl-CoA. (S)-3-Hydroxybutanoyl-CoA + NAD+ <=> Acetoacetyl-CoA + NADH + H+ (R01975, EC 1.1.1.35). Catalysed by 3-hydroxyacyl-CoA dehydrogenase / enoyl-CoA hydratase / 3-hydroxybutyryl-CoA epimerase: AKL02_001010; 3-hydroxyacyl-CoA dehydrogenase: AKL02_006685.
28) Acetoacetyl-CoA <=> Acetyl-CoA. 2 Acetyl-CoA <=> CoA + Acetoacetyl-CoA (R00238, EC 2.3.1.16, 2.3.1.9). Catalysed by acetyl-CoA C-acetyltransferase: AKL02_000915, AKL02_001015, AKL02_008360, AKL02_016740, AKL02_016995, AKL02_018870.

## Further reactions
* Hexadecanoic acid => Palmitoyl-CoA. ATP + Hexadecanoic acid + CoA <=> AMP + Palmitoyl-CoA + Diphosphate (R01280, EC 6.2.1.3). Catalysed by long-chain-fatty-acid---CoA ligase: AKL02_001240.
* Hexadecanoyl-[acp] => 3-Oxostearoyl-[acp]. Hexadecanoyl-[acp] + Malonyl-[acyl-carrier protein] <=> 3-Oxostearoyl-[acp] + Acyl-carrier protein + CO2 (R07762, EC 2.3.1.179, 2.3.1.41). Catalysed by 3-oxoacyl-[acyl-carrier-protein] synthase I: fabB; 3-oxoacyl-[acyl-carrier-protein] synthase II: fabF.
* 3-Oxostearoyl-[acp] => (3R)-3-Hydroxyoctadecanoyl-[acyl-carrier protein]. 3-Oxostearoyl-[acp] + NADPH + H+ <=> (3R)-3-Hydroxyoctadecanoyl-[acyl-carrier protein] + NADP+ (R07763, EC 1.1.1.100). Catalysed by 3-oxoacyl-[acyl-carrier protein] reductase: AKL02_001855, AKL02_009460, fabG, AKL02_014660, AKL02_017860.
* (3R)-3-Hydroxyoctadecanoyl-[acyl-carrier protein] => (2E)-Octadecenoyl-[acp]. (3R)-3-Hydroxyoctadecanoyl-[acyl-carrier protein] <=> (2E)-Octadecenoyl-[acp] + H2O (R07764, EC 2.3.1.-, 4.2.1.-). Catalysed by 3-hydroxyacyl-[acyl-carrier-protein] dehydratase: fabZ.
* (2E)-Octadecenoyl-[acp] => Octadecanoyl-[acyl-carrier protein]. (2E)-Octadecenoyl-[acp] + NADH + H+ <=> Octadecanoyl-[acyl-carrier protein] + NAD+ (R07765, EC 1.3.1.9). Catalysed by enoyl-[acyl-carrier protein] reductase I: fabI, AKL02_014370.

## Modules complete in this genome
* beta-Oxidation, acyl-CoA synthesis (M00086)
* Fatty acid biosynthesis, initiation (M00082)
* Fatty acid biosynthesis, elongation (M00083)
